# Butanoate metabolism - Variovorax paradoxus S110
KEGG pathway vap00650
Organism: Variovorax paradoxus S110 (Prokaryotes > Bacteria > Betaproteobacteria > Variovorax)
Derived from the reference map by orthology, which does not show that the pathway is active here.
Class: Metabolism > Carbohydrate metabolism

[GABA (gamma-Aminobutyrate) shunt (module M00027, partly present)]
1) L-Glutamate => 4-Aminobutanoate. Reaction R00261. No gene is listed for this step.
2) 4-Aminobutanoate <=> Succinate semialdehyde. 4-Aminobutanoate + 2-Oxoglutarate <=> Succinate semialdehyde + L-Glutamate (R01648, EC 2.6.1.19). Catalysed by 4-aminobutyrate aminotransferase / (S)-3-amino-2-methylpropionate transaminase / 5-aminovalerate transaminase: Vapar_4695. Alternatively: 4-Aminobutanoate + Pyruvate <=> Succinate semialdehyde + L-Alanine (R10178, EC 2.6.1.96). Catalysed by 4-aminobutyrate---pyruvate transaminase: Vapar_5230, Vapar_5629.
3) Succinate semialdehyde => Succinate. Succinate semialdehyde + NAD+ + H2O <=> Succinate + NADH + H+ (R00713, EC 1.2.1.16). Catalysed by succinate-semialdehyde dehydrogenase / glutarate-semialdehyde dehydrogenase: Vapar_6328, Vapar_4701, Vapar_5639, Vapar_1951, Vapar_3920. Alternatively: Succinate semialdehyde + NADP+ + H2O <=> Succinate + NADPH + H+ (R00714, EC 1.2.1.16, 1.2.1.79). Catalysed by succinate-semialdehyde dehydrogenase / glutarate-semialdehyde dehydrogenase: Vapar_6328, Vapar_4701, Vapar_5639, Vapar_1951, Vapar_3920.

[Ketone body biosynthesis, acetyl-CoA => acetoacetate/3-hydroxybutyrate/acetone (module M00088, partly present)]
1) Acetyl-CoA <=> Acetoacetyl-CoA. 2 Acetyl-CoA <=> CoA + Acetoacetyl-CoA (R00238, EC 2.3.1.9). Catalysed by acetyl-CoA C-acetyltransferase: Vapar_5341, Vapar_2023, Vapar_5873, Vapar_4732, Vapar_5670, Vapar_1841, Vapar_2923, Vapar_0445, Vapar_5357, Vapar_0843.
2) Acetoacetyl-CoA + Acetyl-CoA => (S)-3-Hydroxy-3-methylglutaryl-CoA. Reaction R01978. No gene is listed for this step.
3) (S)-3-Hydroxy-3-methylglutaryl-CoA => Acetoacetate + Acetyl-CoA. (S)-3-Hydroxy-3-methylglutaryl-CoA <=> Acetyl-CoA + Acetoacetate (R01360, EC 4.1.3.4). Catalysed by hydroxymethylglutaryl-CoA lyase: Vapar_2773, Vapar_4710, Vapar_1756, Vapar_0455, Vapar_3267.
4) Acetoacetate <=> (R)-3-Hydroxybutanoate. (R)-3-Hydroxybutanoate + NAD+ <=> Acetoacetate + NADH + H+ (R01361, EC 1.1.1.30). Catalysed by 3-hydroxybutyrate dehydrogenase: Vapar_2220, Vapar_2585.
5) From the product of step 3: Acetoacetate => Acetone. Reaction R01366. No gene is listed for this step.

[Further reactions]
* Acetoacetate <=> Acetoacetyl-CoA. Succinyl-CoA + Acetoacetate <=> Succinate + Acetoacetyl-CoA (R00410, EC 2.8.3.5). Catalysed by 3-oxoacid CoA-transferase subunit A: Vapar_3262; 3-oxoacid CoA-transferase subunit B: Vapar_3261.
* Acetoacetate => Acetoacetyl-CoA. ATP + Acetoacetate + CoA <=> AMP + Diphosphate + Acetoacetyl-CoA (R01357, EC 6.2.1.16). Catalysed by acetoacetyl-CoA synthetase: Vapar_0107.
* Succinate <=> Fumarate. Quinone + Succinate <=> Hydroquinone + Fumarate (R02164, EC 1.3.5.1). Catalysed by succinate dehydrogenase flavoprotein subunit: Vapar_1428; succinate dehydrogenase iron-sulfur subunit: Vapar_1427; succinate dehydrogenase cytochrome b subunit: Vapar_1430; succinate dehydrogenase membrane anchor subunit: Vapar_1429; succinate dehydrogenase flavoprotein subunit: Vapar_5615; succinate dehydrogenase iron-sulfur subunit: Vapar_5618; succinate dehydrogenase subunit C: Vapar_5617; succinate dehydrogenase subunit D: Vapar_5616.
* (R)-Malate <=> Pyruvate. (R)-Malate + NAD+ <=> Pyruvate + CO2 + NADH + H+ (R00215, EC 1.1.1.83). Catalysed by tartrate dehydrogenase/decarboxylase / D-malate dehydrogenase: Vapar_1027, Vapar_5638, Vapar_1788.
* Pyruvate => (S)-2-Acetolactate. (S)-2-Acetolactate + CO2 <=> 2 Pyruvate (R00226, EC 2.2.1.6). Catalysed by acetolactate synthase I/II/III large subunit: Vapar_2048, Vapar_5588, Vapar_1865, Vapar_5548, Vapar_0313, Vapar_2368, Vapar_3167; acetolactate synthase I/III small subunit: Vapar_2369.
* Pyruvate => Acetyl-CoA. 2 Reduced ferredoxin + Acetyl-CoA + CO2 + 2 H+ <=> 2 Oxidized ferredoxin + Pyruvate + CoA (R01196, EC 1.2.7.11). Catalysed by 2-oxoglutarate/2-oxoacid ferredoxin oxidoreductase subunit alpha: Vapar_5478; 2-oxoglutarate/2-oxoacid ferredoxin oxidoreductase subunit beta: Vapar_5477.
* Butanoyl-CoA => Crotonoyl-CoA. Butanoyl-CoA + FAD <=> FADH2 + Crotonoyl-CoA (R01175, EC 1.3.8.1). Catalysed by butyryl-CoA dehydrogenase: Vapar_4730.
* Crotonoyl-CoA => Butanoyl-CoA. Butanoyl-CoA + NAD+ <=> Crotonoyl-CoA + NADH + H+ (R01171, EC 1.3.1.44). Catalysed by enoyl-[acyl-carrier protein] reductase / trans-2-enoyl-CoA reductase (NAD+): Vapar_4037.
* Crotonoyl-CoA <=> (S)-3-Hydroxybutanoyl-CoA. (S)-3-Hydroxybutanoyl-CoA <=> Crotonoyl-CoA + H2O (R03026, EC 4.2.1.17). Catalysed by enoyl-CoA hydratase: Vapar_4646; 3-hydroxyacyl-CoA dehydrogenase / enoyl-CoA hydratase / 3-hydroxybutyryl-CoA epimerase: Vapar_5874.
* (S)-3-Hydroxybutanoyl-CoA <=> Acetoacetyl-CoA. (S)-3-Hydroxybutanoyl-CoA + NAD+ <=> Acetoacetyl-CoA + NADH + H+ (R01975, EC 1.1.1.35). Catalysed by 3-hydroxyacyl-CoA dehydrogenase / enoyl-CoA hydratase / 3-hydroxybutyryl-CoA epimerase: Vapar_5874; 3-hydroxyacyl-CoA dehydrogenase: Vapar_2925, Vapar_0844, Vapar_0812.
* (S)-3-Hydroxybutanoyl-CoA <=> Acetoacetyl-CoA. (S)-3-Hydroxybutanoyl-CoA + NADP+ <=> Acetoacetyl-CoA + NADPH + H+ (R01976, EC 1.1.1.157). Catalysed by 3-hydroxybutyryl-CoA dehydrogenase: Vapar_1486, Vapar_2632, Vapar_4944.
* (S)-3-Hydroxybutanoyl-CoA <=> (R)-3-Hydroxybutanoyl-CoA (R03276, EC 5.1.2.3). Catalysed by 3-hydroxyacyl-CoA dehydrogenase / enoyl-CoA hydratase / 3-hydroxybutyryl-CoA epimerase: Vapar_5874.
* (R)-3-Hydroxybutanoyl-CoA <=> Acetoacetyl-CoA. (R)-3-Hydroxybutanoyl-CoA + NADP+ <=> Acetoacetyl-CoA + NADPH + H+ (R01977, EC 1.1.1.36). Catalysed by acetoacetyl-CoA reductase: Vapar_5342, Vapar_2031.
* (R)-3-Hydroxybutanoyl-CoA <=> Poly-beta-hydroxybutyrate. n (R)-3-Hydroxybutanoyl-CoA <=> Poly-beta-hydroxybutyrate + n CoA (R04254, EC 2.3.1.304). Catalysed by poly[(R)-3-hydroxyalkanoate] polymerase subunit PhaC: Vapar_2022.
* Poly-beta-hydroxybutyrate <=> (R)-3-((R)-3-Hydroxybutanoyloxy)butanoate. Poly-beta-hydroxybutyrate + H2O <=> Poly[(R)-3-hydroxybutanoate]x + (R)-3-((R)-3-Hydroxybutanoyloxy)butanoate (R05118, EC 3.1.1.75). Catalysed by poly(3-hydroxybutyrate) depolymerase: Vapar_2138, Vapar_1683.
* 4-Hydroxybutanoic acid <=> Succinate semialdehyde. 4-Hydroxybutanoic acid + NAD+ <=> Succinate semialdehyde + NADH + H+ (R01644, EC 1.1.1.61). Catalysed by 4-hydroxybutyrate dehydrogenase: Vapar_2864.
* Maleic acid <=> Fumarate (R01087, EC 5.2.1.1). Catalysed by maleate isomerase: Vapar_0652, Vapar_4278.
